A KEGG organism pathway
Organism: Serratia sp. SCBI (Prokaryotes > Bacteria > Enterobacteria > Serratia)
Projected from a reference pathway through KEGG orthologs, so not all of it need apply to this organism.
Only part of this genome's gene assignments is listed here. (part 1 of 3)

## Reaction sequence 1
Step 1: Pyruvate <=> (S)-2-Acetolactate. (S)-2-Acetolactate + CO2 <=> 2 Pyruvate (R00226, EC 2.2.1.6). Catalysed by acetolactate synthase I/II/III large subunit: SERRSCBI_03295, SERRSCBI_03370, SERRSCBI_17225, SERRSCBI_19765, SERRSCBI_22735; acetolactate synthase I/III small subunit: SERRSCBI_03290, ilvH (SERRSCBI_03375); acetolactate synthase II small subunit: ilvM (SERRSCBI_22730).
Step 2: (S)-2-Acetolactate <=> 3-Hydroxy-3-methyl-2-oxobutanoic acid (R05071, EC 1.1.1.86). Catalysed by ketol-acid reductoisomerase: SERRSCBI_22695.
Step 3: 3-Hydroxy-3-methyl-2-oxobutanoic acid <=> (R)-2,3-Dihydroxy-3-methylbutanoate. (R)-2,3-Dihydroxy-3-methylbutanoate + NADP+ <=> 3-Hydroxy-3-methyl-2-oxobutanoic acid + NADPH + H+ (R04440, EC 1.1.1.86). Catalysed by ketol-acid reductoisomerase: SERRSCBI_22695.
- Alternative to steps 2-3: (S)-2-Acetolactate => (R)-2,3-Dihydroxy-3-methylbutanoate. (R)-2,3-Dihydroxy-3-methylbutanoate + NADP+ <=> (S)-2-Acetolactate + NADPH + H+ (R04439, EC 1.1.1.86). Catalysed by ketol-acid reductoisomerase: SERRSCBI_22695.
Step 4: (R)-2,3-Dihydroxy-3-methylbutanoate <=> 3-Methyl-2-oxobutanoic acid. (R)-2,3-Dihydroxy-3-methylbutanoate <=> 3-Methyl-2-oxobutanoic acid + H2O (R04441, EC 4.2.1.9). Catalysed by dihydroxy-acid dehydratase: SERRSCBI_22720.
Step 5: 3-Methyl-2-oxobutanoic acid <=> L-Valine. L-Valine + 2-Oxoglutarate <=> 3-Methyl-2-oxobutanoic acid + L-Glutamate (R01214, EC 2.6.1.42). Catalysed by branched-chain amino acid aminotransferase: SERRSCBI_22725.
Step 6: New starting compound: 2-Oxobutanoate <=> (S)-2-Aceto-2-hydroxybutanoate. Pyruvate + 2-Oxobutanoate <=> (S)-2-Aceto-2-hydroxybutanoate + CO2 (R08648, EC 2.2.1.6). Catalysed by acetolactate synthase I/II/III large subunit: SERRSCBI_03295, SERRSCBI_03370, SERRSCBI_17225, SERRSCBI_19765, SERRSCBI_22735; acetolactate synthase I/III small subunit: SERRSCBI_03290, ilvH; acetolactate synthase II small subunit: ilvM.
Step 7: (S)-2-Aceto-2-hydroxybutanoate <=> (R)-3-Hydroxy-3-methyl-2-oxopentanoate (R05069, EC 1.1.1.86). Catalysed by ketol-acid reductoisomerase: SERRSCBI_22695.
Step 8: (R)-3-Hydroxy-3-methyl-2-oxopentanoate <=> (R)-2,3-Dihydroxy-3-methylpentanoate. (R)-2,3-Dihydroxy-3-methylpentanoate + NADP+ <=> (R)-3-Hydroxy-3-methyl-2-oxopentanoate + NADPH + H+ (R05068, EC 1.1.1.86). Catalysed by ketol-acid reductoisomerase: SERRSCBI_22695.
Step 9: (R)-2,3-Dihydroxy-3-methylpentanoate <=> (S)-3-Methyl-2-oxopentanoic acid. (R)-2,3-Dihydroxy-3-methylpentanoate <=> (S)-3-Methyl-2-oxopentanoic acid + H2O (R05070, EC 4.2.1.9). Catalysed by dihydroxy-acid dehydratase: SERRSCBI_22720.
Step 10: (S)-3-Methyl-2-oxopentanoic acid <=> L-Isoleucine. L-Isoleucine + 2-Oxoglutarate <=> (S)-3-Methyl-2-oxopentanoic acid + L-Glutamate (R02199, EC 2.6.1.42). Catalysed by branched-chain amino acid aminotransferase: SERRSCBI_22725.

## Reaction sequence 2
Step 1: 5-Phospho-alpha-D-ribose 1-diphosphate <=> 1-(5-Phospho-D-ribosyl)-ATP. 1-(5-Phospho-D-ribosyl)-ATP + Diphosphate <=> ATP + 5-Phospho-alpha-D-ribose 1-diphosphate (R01071, EC 2.4.2.17). Catalysed by ATP phosphoribosyltransferase: hisG (SERRSCBI_07600).
Step 2: 1-(5-Phospho-D-ribosyl)-ATP <=> Phosphoribosyl-AMP. 1-(5-Phospho-D-ribosyl)-ATP + H2O <=> Phosphoribosyl-AMP + Diphosphate (R04035, EC 3.6.1.31). Catalysed by phosphoribosyl-AMP cyclohydrolase / phosphoribosyl-ATP pyrophosphohydrolase: SERRSCBI_07565.
Step 3: Phosphoribosyl-AMP <=> 5-(5-Phospho-D-ribosylaminoformimino)-1-(5-phosphoribosyl)-imidazole-4-carboxamide. Phosphoribosyl-AMP + H2O <=> 5-(5-Phospho-D-ribosylaminoformimino)-1-(5-phosphoribosyl)-imidazole-4-carboxamide (R04037, EC 3.5.4.19). Catalysed by phosphoribosyl-AMP cyclohydrolase / phosphoribosyl-ATP pyrophosphohydrolase: SERRSCBI_07565.
Step 4: 5-(5-Phospho-D-ribosylaminoformimino)-1-(5-phosphoribosyl)-imidazole-4-carboxamide <=> N-(5'-Phospho-D-1'-ribulosylformimino)-5-amino-1-(5''-phospho-D-ribosyl)-4-imidazolecarboxamide (R04640, EC 5.3.1.16). Catalysed by phosphoribosylformimino-5-aminoimidazole carboxamide ribotide isomerase: SERRSCBI_07575.
Step 5: N-(5'-Phospho-D-1'-ribulosylformimino)-5-amino-1-(5''-phospho-D-ribosyl)-4-imidazolecarboxamide <=> D-erythro-1-(Imidazol-4-yl)glycerol 3-phosphate. N-(5'-Phospho-D-1'-ribulosylformimino)-5-amino-1-(5''-phospho-D-ribosyl)-4-imidazolecarboxamide + L-Glutamine <=> D-erythro-1-(Imidazol-4-yl)glycerol 3-phosphate + 1-(5'-Phosphoribosyl)-5-amino-4-imidazolecarboxamide + L-Glutamate (R04558, EC 4.3.2.10). Catalysed by imidazole glycerol-phosphate synthase subunit HisF: SERRSCBI_07570; imidazole glycerol-phosphate synthase subunit HisH: hisH (SERRSCBI_07580).
Step 6: D-erythro-1-(Imidazol-4-yl)glycerol 3-phosphate <=> 3-(Imidazol-4-yl)-2-oxopropyl phosphate. D-erythro-1-(Imidazol-4-yl)glycerol 3-phosphate <=> 3-(Imidazol-4-yl)-2-oxopropyl phosphate + H2O (R03457, EC 4.2.1.19). Catalysed by imidazoleglycerol-phosphate dehydratase / histidinol-phosphatase: SERRSCBI_07585.
Step 7: 3-(Imidazol-4-yl)-2-oxopropyl phosphate <=> L-Histidinol phosphate. L-Histidinol phosphate + 2-Oxoglutarate <=> 3-(Imidazol-4-yl)-2-oxopropyl phosphate + L-Glutamate (R03243, EC 2.6.1.9). Catalysed by histidinol-phosphate aminotransferase: SERRSCBI_07590.
Step 8: L-Histidinol phosphate <=> L-Histidinol. L-Histidinol phosphate + H2O <=> L-Histidinol + Orthophosphate (R03013, EC 3.1.3.15). Catalysed by imidazoleglycerol-phosphate dehydratase / histidinol-phosphatase: SERRSCBI_07585.
Step 9: L-Histidinol <=> L-Histidinal. L-Histidinol + NAD+ <=> L-Histidinal + NADH + H+ (R03012, EC 1.1.1.23). Catalysed by histidinol dehydrogenase: hisD (SERRSCBI_07595).
Step 10: L-Histidinal <=> L-Histidine. L-Histidinal + H2O + NAD+ <=> L-Histidine + NADH + H+ (R01163, EC 1.1.1.23). Catalysed by histidinol dehydrogenase: hisD.

## Reaction sequence 3
Step 1: GTP <=> 2,5-Diamino-6-(5-phospho-D-ribosylamino)pyrimidin-4(3H)-one. GTP + 4 H2O <=> Formate + 2,5-Diamino-6-(5-phospho-D-ribosylamino)pyrimidin-4(3H)-one + 2 Orthophosphate (R00425, EC 3.5.4.25). Catalysed by GTP cyclohydrolase II: ribA (SERRSCBI_12495).
Step 2: 2,5-Diamino-6-(5-phospho-D-ribosylamino)pyrimidin-4(3H)-one <=> 5-Amino-6-(5'-phosphoribosylamino)uracil. 2,5-Diamino-6-(5-phospho-D-ribosylamino)pyrimidin-4(3H)-one + H2O <=> 5-Amino-6-(5'-phosphoribosylamino)uracil + Ammonia (R03459, EC 3.5.4.26). Catalysed by diaminohydroxyphosphoribosylaminopyrimidine deaminase / 5-amino-6-(5-phosphoribosylamino)uracil reductase: ribD (SERRSCBI_04685).
Step 3: 5-Amino-6-(5'-phosphoribosylamino)uracil <=> 5-Amino-6-(5'-phospho-D-ribitylamino)uracil. 5-Amino-6-(5'-phospho-D-ribitylamino)uracil + NADP+ <=> 5-Amino-6-(5'-phosphoribosylamino)uracil + NADPH + H+ (R03458, EC 1.1.1.193). Catalysed by diaminohydroxyphosphoribosylaminopyrimidine deaminase / 5-amino-6-(5-phosphoribosylamino)uracil reductase: ribD.
Step 4: 5-Amino-6-(5'-phospho-D-ribitylamino)uracil <=> 5-Amino-6-(1-D-ribitylamino)uracil. 5-Amino-6-(5'-phospho-D-ribitylamino)uracil + H2O <=> 5-Amino-6-(1-D-ribitylamino)uracil + Orthophosphate (R07280, EC 3.1.3.104). Catalysed by FMN hydrolase / 5-amino-6-(5-phospho-D-ribitylamino)uracil phosphatase: SERRSCBI_00820.
Step 5: New starting compound: D-Ribulose 5-phosphate <=> L-3,4-Dihydroxybutan-2-one 4-phosphate. D-Ribulose 5-phosphate <=> L-3,4-Dihydroxybutan-2-one 4-phosphate + Formate (R07281, EC 4.1.99.12). Catalysed by 3,4-dihydroxy 2-butanone 4-phosphate synthase: ribB (SERRSCBI_20470).
Step 6: 5-Amino-6-(1-D-ribitylamino)uracil + L-3,4-Dihydroxybutan-2-one 4-phosphate <=> 6,7-Dimethyl-8-(D-ribityl)lumazine. 5-Amino-6-(1-D-ribitylamino)uracil + L-3,4-Dihydroxybutan-2-one 4-phosphate <=> 6,7-Dimethyl-8-(D-ribityl)lumazine + 2 H2O + Orthophosphate (R04457, EC 2.5.1.78). Catalysed by 6,7-dimethyl-8-ribityllumazine synthase: ribH (SERRSCBI_04690).
Step 7: 6,7-Dimethyl-8-(D-ribityl)lumazine <=> Riboflavin. 2 6,7-Dimethyl-8-(D-ribityl)lumazine <=> Riboflavin + 5-Amino-6-(1-D-ribitylamino)uracil (R00066, EC 2.5.1.9). Catalysed by riboflavin synthase: SERRSCBI_10415.
Step 8: Riboflavin <=> FMN. ATP + Riboflavin <=> ADP + FMN (R00549, EC 2.7.1.26). Catalysed by riboflavin kinase / FMN adenylyltransferase: SERRSCBI_03135.
Step 9: FMN <=> FAD. ATP + FMN <=> Diphosphate + FAD (R00161, EC 2.7.7.2). Catalysed by riboflavin kinase / FMN adenylyltransferase: SERRSCBI_03135.

## Reaction sequence 4
Step 1: Chorismate <=> 4-Hydroxybenzoate. 4-Hydroxybenzoate + Pyruvate <=> Chorismate (R01302, EC 4.1.3.40). Catalysed by chorismate lyase: ubiC (SERRSCBI_21405).
Step 2: 4-Hydroxybenzoate + all-trans-Polyprenyl diphosphate <=> 4-Hydroxy-3-polyprenylbenzoate. all-trans-Polyprenyl diphosphate + 4-Hydroxybenzoate <=> 4-Hydroxy-3-polyprenylbenzoate + Diphosphate (R05000, EC 2.5.1.39). Catalysed by 4-hydroxybenzoate polyprenyltransferase: ubiA (SERRSCBI_21400).
Step 3: 4-Hydroxy-3-polyprenylbenzoate <=> 2-Polyprenylphenol. 2-Polyprenylphenol + CO2 <=> 4-Hydroxy-3-polyprenylbenzoate (R04985, EC 4.1.1.98). Catalysed by 4-hydroxy-3-polyprenylbenzoate decarboxylase: SERRSCBI_01155; flavin prenyltransferase: SERRSCBI_16705.
Step 4: 2-Polyprenylphenol <=> 2-Polyprenyl-6-hydroxyphenol. 2-Polyprenylphenol + NADPH + H+ + Oxygen <=> 2-Polyprenyl-6-hydroxyphenol + NADP+ + H2O (R08768, EC 1.14.13.240). Catalysed by 2-polyprenylphenol 6-hydroxylase: SERRSCBI_19590.
Step 5: 2-Polyprenyl-6-hydroxyphenol <=> 2-Polyprenyl-6-methoxyphenol. 2-Polyprenyl-6-hydroxyphenol + S-Adenosyl-L-methionine <=> 2-Polyprenyl-6-methoxyphenol + S-Adenosyl-L-homocysteine (R08769, EC 2.1.1.222). Catalysed by 2-polyprenyl-6-hydroxyphenyl methylase / 3-demethylubiquinone-9 3-methyltransferase: SERRSCBI_16380.
Step 6: 2-Polyprenyl-6-methoxyphenol <=> 2-Methoxy-6-all-trans-polyprenyl-1,4-benzoquinol. 2-Polyprenyl-6-methoxyphenol + Oxygen <=> 2-Methoxy-6-all-trans-polyprenyl-1,4-benzoquinol + H2O (R12658, EC 1.14.13.-). Catalysed by 2-octaprenyl-6-methoxyphenol hydroxylase: SERRSCBI_19595.
Step 7: 2-Methoxy-6-all-trans-polyprenyl-1,4-benzoquinol <=> 5-Methoxy-2-methyl-3-(all-trans-polyprenyl)benzene-1,4-diol. S-Adenosyl-L-methionine + 2-Methoxy-6-all-trans-polyprenyl-1,4-benzoquinol <=> S-Adenosyl-L-homocysteine + 5-Methoxy-2-methyl-3-(all-trans-polyprenyl)benzene-1,4-diol (R09737, EC 2.1.1.201). Catalysed by demethylmenaquinone methyltransferase / 2-methoxy-6-polyprenyl-1,4-benzoquinol methylase: ubiE (SERRSCBI_01105).
Step 8: 5-Methoxy-2-methyl-3-(all-trans-polyprenyl)benzene-1,4-diol <=> 3-Demethylubiquinol. 5-Methoxy-2-methyl-3-(all-trans-polyprenyl)benzene-1,4-diol + Reduced acceptor + Oxygen <=> 3-Demethylubiquinol + Acceptor + H2O (R12067, EC 1.14.99.60). Catalysed by 3-demethoxyubiquinol 3-hydroxylase: ubiF (SERRSCBI_05610).
Step 9: 3-Demethylubiquinol <=> Ubiquinol. S-Adenosyl-L-methionine + 3-Demethylubiquinol <=> S-Adenosyl-L-homocysteine + Ubiquinol (R12657, EC 2.1.1.64). Catalysed by 2-polyprenyl-6-hydroxyphenyl methylase / 3-demethylubiquinone-9 3-methyltransferase: SERRSCBI_16380.

## Reaction sequence 5
Step 1: Phosphoenolpyruvate + D-Erythrose 4-phosphate <=> 2-Dehydro-3-deoxy-D-arabino-heptonate 7-phosphate. Phosphoenolpyruvate + D-Erythrose 4-phosphate + H2O <=> 2-Dehydro-3-deoxy-D-arabino-heptonate 7-phosphate + Orthophosphate (R01826, EC 2.5.1.54). Catalysed by 3-deoxy-7-phosphoheptulonate synthase: SERRSCBI_03930, SERRSCBI_05925, SERRSCBI_10325.
Step 2: 2-Dehydro-3-deoxy-D-arabino-heptonate 7-phosphate <=> 3-Dehydroquinate. 2-Dehydro-3-deoxy-D-arabino-heptonate 7-phosphate <=> 3-Dehydroquinate + Orthophosphate (R03083, EC 4.2.3.4). Catalysed by 3-dehydroquinate synthase: aroB (SERRSCBI_22045).
Step 3: 3-Dehydroquinate <=> 3-Dehydroshikimate. 3-Dehydroquinate <=> 3-Dehydroshikimate + H2O (R03084, EC 4.2.1.10). Catalysed by 3-dehydroquinate dehydratase II: SERRSCBI_21150.
Step 4: 3-Dehydroshikimate <=> Shikimate. Shikimate + NADP+ <=> 3-Dehydroshikimate + NADPH + H+ (R02413, EC 1.1.1.25). Catalysed by shikimate dehydrogenase: aroE (SERRSCBI_21600).
Step 5: Shikimate <=> Shikimate 3-phosphate. ATP + Shikimate <=> ADP + Shikimate 3-phosphate (R02412, EC 2.7.1.71). Catalysed by shikimate kinase: aroL (SERRSCBI_04525), aroK (SERRSCBI_22050).
Step 6: Shikimate 3-phosphate <=> 5-O-(1-Carboxyvinyl)-3-phosphoshikimate. Phosphoenolpyruvate + Shikimate 3-phosphate <=> Orthophosphate + 5-O-(1-Carboxyvinyl)-3-phosphoshikimate (R03460, EC 2.5.1.19). Catalysed by 3-phosphoshikimate 1-carboxyvinyltransferase: SERRSCBI_08130.
Step 7: 5-O-(1-Carboxyvinyl)-3-phosphoshikimate <=> Chorismate. 5-O-(1-Carboxyvinyl)-3-phosphoshikimate <=> Chorismate + Orthophosphate (R01714, EC 4.2.3.5). Catalysed by chorismate synthase: SERRSCBI_16900.

## Reaction sequence 6
Step 1: Chorismate <=> Anthranilate. Chorismate + Ammonia <=> Anthranilate + Pyruvate + H2O (R00985, EC 4.1.3.27). Catalysed by anthranilate synthase component I: SERRSCBI_12565; anthranilate synthase component II: SERRSCBI_12570. Alternatively: Chorismate + L-Glutamine <=> Anthranilate + Pyruvate + L-Glutamate (R00986, EC 4.1.3.27). Catalysed by anthranilate synthase component I: SERRSCBI_12565; anthranilate synthase component II: SERRSCBI_12570.
Step 2: Anthranilate <=> N-(5-Phospho-D-ribosyl)anthranilate. N-(5-Phospho-D-ribosyl)anthranilate + Diphosphate <=> Anthranilate + 5-Phospho-alpha-D-ribose 1-diphosphate (R01073, EC 2.4.2.18). Catalysed by anthranilate phosphoribosyltransferase: trpD (SERRSCBI_12575).
Step 3: N-(5-Phospho-D-ribosyl)anthranilate <=> 1-(2-Carboxyphenylamino)-1-deoxy-D-ribulose 5-phosphate (R03509, EC 5.3.1.24). Catalysed by indole-3-glycerol phosphate synthase / phosphoribosylanthranilate isomerase: SERRSCBI_12580.
Step 4: 1-(2-Carboxyphenylamino)-1-deoxy-D-ribulose 5-phosphate <=> Indoleglycerol phosphate. 1-(2-Carboxyphenylamino)-1-deoxy-D-ribulose 5-phosphate <=> Indoleglycerol phosphate + CO2 + H2O (R03508, EC 4.1.1.48). Catalysed by indole-3-glycerol phosphate synthase / phosphoribosylanthranilate isomerase: SERRSCBI_12580.
Step 5: Indoleglycerol phosphate <=> L-Tryptophan. L-Serine + Indoleglycerol phosphate <=> L-Tryptophan + D-Glyceraldehyde 3-phosphate + H2O (R02722, EC 4.2.1.20). Catalysed by tryptophan synthase alpha chain: SERRSCBI_12590; tryptophan synthase beta chain: SERRSCBI_12585.

## Reaction sequence 7
Step 1: Acetyl-CoA + Oxaloacetate <=> Citrate. Citrate + CoA <=> Acetyl-CoA + H2O + Oxaloacetate (R00351, EC 2.3.3.1, 2.3.3.5). Catalysed by citrate synthase: gltA (SERRSCBI_05795); 2-methylcitrate synthase: SERRSCBI_06860.
Step 2: Citrate <=> cis-Aconitate. Citrate <=> cis-Aconitate + H2O (R01325, EC 4.2.1.3). Catalysed by aconitate hydratase: SERRSCBI_12500; aconitate hydratase 2 / 2-methylisocitrate dehydratase: SERRSCBI_20000.
Step 3: cis-Aconitate <=> Isocitrate. Isocitrate <=> cis-Aconitate + H2O (R01900, EC 4.2.1.3). Catalysed by aconitate hydratase: SERRSCBI_12500; aconitate hydratase 2 / 2-methylisocitrate dehydratase: SERRSCBI_20000.
Step 4: Isocitrate <=> Glyoxylate. Isocitrate <=> Succinate + Glyoxylate (R00479, EC 4.1.3.1). Catalysed by isocitrate/methylisocitrate lyase: SERRSCBI_21575.
Step 5: Acetyl-CoA + Glyoxylate <=> (S)-Malate. (S)-Malate + CoA <=> Acetyl-CoA + H2O + Glyoxylate (R00472, EC 2.3.3.9). Catalysed by malate synthase: SERRSCBI_21580.
Step 6: (S)-Malate <=> Oxaloacetate. (S)-Malate + NAD+ <=> Oxaloacetate + NADH + H+ (R00342, EC 1.1.1.37). Catalysed by malate dehydrogenase: SERRSCBI_01890.

## Reaction sequence 8
Step 1: L-Aspartate <=> 4-Phospho-L-aspartate. ATP + L-Aspartate <=> ADP + 4-Phospho-L-aspartate (R00480, EC 2.7.2.4). Catalysed by aspartate kinase: SERRSCBI_21480; bifunctional aspartokinase / homoserine dehydrogenase 1: thrA (SERRSCBI_03060); bifunctional aspartokinase / homoserine dehydrogenase 2: metL (SERRSCBI_22850).
Step 2: 4-Phospho-L-aspartate <=> L-Aspartate 4-semialdehyde. L-Aspartate 4-semialdehyde + Orthophosphate + NADP+ <=> 4-Phospho-L-aspartate + NADPH + H+ (R02291, EC 1.2.1.11). Catalysed by aspartate-semialdehyde dehydrogenase: SERRSCBI_22295.
Step 3: L-Aspartate 4-semialdehyde <=> L-Homoserine. L-Homoserine + NAD+ <=> L-Aspartate 4-semialdehyde + NADH + H+ (R01773, EC 1.1.1.3). Catalysed by bifunctional aspartokinase / homoserine dehydrogenase 1: thrA; bifunctional aspartokinase / homoserine dehydrogenase 2: metL. Alternatively: L-Homoserine + NADP+ <=> L-Aspartate 4-semialdehyde + NADPH + H+ (R01775, EC 1.1.1.3). Catalysed by bifunctional aspartokinase / homoserine dehydrogenase 1: thrA; bifunctional aspartokinase / homoserine dehydrogenase 2: metL.
Step 4: L-Homoserine <=> O-Phospho-L-homoserine. ATP + L-Homoserine <=> ADP + O-Phospho-L-homoserine (R01771, EC 2.7.1.39). Catalysed by homoserine kinase: SERRSCBI_03065; homoserine kinase type II: SERRSCBI_00245.
Step 5: O-Phospho-L-homoserine <=> L-Threonine. O-Phospho-L-homoserine + H2O <=> L-Threonine + Orthophosphate (R01466, EC 4.2.3.1). Catalysed by threonine synthase: SERRSCBI_03070.

## Reaction sequence 9
Step 1: L-Valine <=> 3-Methyl-2-oxobutanoic acid. Reaction R01214 (SERRSCBI_22725), as in step 5 of reaction sequence 1.
Step 2: 3-Methyl-2-oxobutanoic acid <=> 2-Dehydropantoate. 5,10-Methylenetetrahydrofolate + 3-Methyl-2-oxobutanoic acid + H2O <=> Tetrahydrofolate + 2-Dehydropantoate (R01226, EC 2.1.2.11). Catalysed by 3-methyl-2-oxobutanoate hydroxymethyltransferase: SERRSCBI_19935.
Step 3: 2-Dehydropantoate <=> (R)-Pantoate. (R)-Pantoate + NADP+ <=> 2-Dehydropantoate + NADPH + H+ (R02472, EC 1.1.1.169). Catalysed by 2-dehydropantoate 2-reductase: SERRSCBI_04740.
Step 4: New starting compound: L-Aspartate <=> beta-Alanine. L-Aspartate <=> beta-Alanine + CO2 (R00489, EC 4.1.1.11). Catalysed by aspartate 1-decarboxylase: SERRSCBI_19945.
Step 5: (R)-Pantoate + beta-Alanine <=> Pantothenate. ATP + (R)-Pantoate + beta-Alanine <=> AMP + Diphosphate + Pantothenate (R02473, EC 6.3.2.1). Catalysed by pantoate--beta-alanine ligase: panC (SERRSCBI_19940).

## Reaction sequence 10
Step 1: 3-Methyl-2-oxobutanoic acid + Acetyl-CoA <=> alpha-Isopropylmalate. alpha-Isopropylmalate + CoA <=> Acetyl-CoA + 3-Methyl-2-oxobutanoic acid + H2O (R01213, EC 2.3.3.13). Catalysed by 2-isopropylmalate synthase: SERRSCBI_03355, SERRSCBI_08800.
Step 2: alpha-Isopropylmalate <=> (2R,3S)-3-Isopropylmalate. alpha-Isopropylmalate <=> 2-Isopropylmaleate + H2O (R03968, EC 4.2.1.33). Catalysed by 3-isopropylmalate/(R)-2-methylmalate dehydratase large subunit: SERRSCBI_03345; 3-isopropylmalate/(R)-2-methylmalate dehydratase small subunit: leuD (SERRSCBI_03340). Then: (2R,3S)-3-Isopropylmalate <=> 2-Isopropylmaleate + H2O (R04001, EC 4.2.1.33). Catalysed by 3-isopropylmalate/(R)-2-methylmalate dehydratase large subunit: SERRSCBI_03345; 3-isopropylmalate/(R)-2-methylmalate dehydratase small subunit: leuD.
Step 3: (2R,3S)-3-Isopropylmalate => 4-Methyl-2-oxopentanoate. (2R,3S)-3-Isopropylmalate + NAD+ <=> (2S)-2-Isopropyl-3-oxosuccinate + NADH + H+ (R04426, EC 1.1.1.85). Catalysed by 3-isopropylmalate dehydrogenase: SERRSCBI_03350. Then: 4-Methyl-2-oxopentanoate + CO2 <=> (2S)-2-Isopropyl-3-oxosuccinate (R01652). Non-enzymatic.

## Reaction sequence 11
Step 1: Chorismate <=> Prephenate (R01715, EC 5.4.99.5). Catalysed by chorismate mutase: SERRSCBI_02060, SERRSCBI_09815; chorismate mutase / prephenate dehydratase: pheA (SERRSCBI_03940); chorismate mutase / prephenate dehydrogenase: tyrA (SERRSCBI_03935).
Step 2: Prephenate <=> Phenylpyruvate. Prephenate <=> Phenylpyruvate + H2O + CO2 (R01373, EC 4.2.1.51, 4.2.1.91). Catalysed by cyclohexadienyl dehydratase: SERRSCBI_21325; chorismate mutase / prephenate dehydratase: pheA.
Step 3: Phenylpyruvate <=> L-Phenylalanine. L-Phenylalanine + 2-Oxoglutarate <=> Phenylpyruvate + L-Glutamate (R00694, EC 2.6.1.1, 2.6.1.57, 2.6.1.9). Catalysed by aspartate aminotransferase: SERRSCBI_08240; histidinol-phosphate aminotransferase: SERRSCBI_07590; aromatic-amino-acid transaminase: SERRSCBI_14915, SERRSCBI_21315.

## Reaction sequence 12
Step 1: L-Serine <=> O-Acetyl-L-serine. L-Serine + Acetyl-CoA <=> O-Acetyl-L-serine + CoA (R00586, EC 2.3.1.30). Catalysed by serine O-acetyltransferase: SERRSCBI_05340, SERRSCBI_09475, cysE (SERRSCBI_23000).
Step 2: O-Acetyl-L-serine + Hydrogen sulfide <=> L-Cysteine. O-Acetyl-L-serine + Hydrogen sulfide <=> L-Cysteine + Acetate (R00897, EC 2.5.1.47). Catalysed by cysteine synthase: SERRSCBI_04855, SERRSCBI_17290.

## Reaction sequence 13 (genes listed for only part of it)
Step 1: L-Glutamate <=> L-Glutamyl-tRNA(Glu). tRNA(Glu) + L-Glutamate + ATP <=> L-Glutamyl-tRNA(Glu) + Diphosphate + AMP (R05578, EC 6.1.1.17). Catalysed by glutamyl-tRNA synthetase: gltX (SERRSCBI_17190).
Step 2: L-Glutamyl-tRNA(Glu) <=> (S)-4-Amino-5-oxopentanoate. L-Glutamyl-tRNA(Glu) + NADPH + H+ <=> (S)-4-Amino-5-oxopentanoate + tRNA(Glu) + NADP+ (R04109, EC 1.2.1.70). Catalysed by glutamyl-tRNA reductase: hemA (SERRSCBI_09425).
Step 3: (S)-4-Amino-5-oxopentanoate <=> 5-Aminolevulinate. Reaction R02272.
Step 4: 5-Aminolevulinate <=> Porphobilinogen. 2 5-Aminolevulinate <=> Porphobilinogen + 2 H2O (R00036, EC 4.2.1.24). Catalysed by porphobilinogen synthase: SERRSCBI_01140.
Step 5: Porphobilinogen <=> Hydroxymethylbilane. 4 Porphobilinogen + H2O <=> Hydroxymethylbilane + 4 Ammonia (R00084, EC 2.5.1.61). Catalysed by hydroxymethylbilane synthase: hemC (SERRSCBI_00785).
Step 6: Hydroxymethylbilane <=> Uroporphyrinogen III. Hydroxymethylbilane <=> Uroporphyrinogen III + H2O (R03165, EC 4.2.1.75). Catalysed by uroporphyrinogen-III synthase: hemD (SERRSCBI_00780).
Step 7: Uroporphyrinogen III <=> Coproporphyrinogen III. Uroporphyrinogen III <=> Coproporphyrinogen III + 4 CO2 (R03197, EC 4.1.1.37). Catalysed by uroporphyrinogen decarboxylase: hemE (SERRSCBI_01325).
Step 8: Coproporphyrinogen III <=> Protoporphyrinogen IX. Coproporphyrinogen III + Oxygen <=> Protoporphyrinogen IX + 2 CO2 + 2 H2O (R03220, EC 1.3.3.3). Catalysed by coproporphyrinogen III oxidase: SERRSCBI_17375. Alternatively: Coproporphyrinogen III + 2 S-Adenosyl-L-methionine <=> Protoporphyrinogen IX + 2 CO2 + 2 L-Methionine + 2 5'-Deoxyadenosine (R06895, EC 1.3.98.3). Catalysed by oxygen-independent coproporphyrinogen III oxidase: SERRSCBI_11300, SERRSCBI_23290.
Step 9: Protoporphyrinogen IX <=> Protoporphyrin. Protoporphyrinogen IX + 3 Quinone <=> Protoporphyrin + 3 Hydroquinone (R09489, EC 1.3.5.3). Catalysed by menaquinone-dependent protoporphyrinogen oxidase: hemG (SERRSCBI_01195).
Step 10: Protoporphyrin <=> Heme. Protoporphyrin + Fe2+ <=> Heme + 2 H+ (R00310, EC 4.98.1.1). Catalysed by protoporphyrin/coproporphyrin ferrochelatase: hemH (SERRSCBI_05120).

## Reaction sequence 14
Step 1: Chorismate <=> Isochorismate (R01717, EC 5.4.4.2). Catalysed by isochorismate synthase: SERRSCBI_01435, SERRSCBI_15500.
Step 2: Isochorismate <=> 2-Succinyl-5-enolpyruvyl-6-hydroxy-3-cyclohexene-1-carboxylate. Isochorismate + 2-Oxoglutarate <=> 2-Succinyl-5-enolpyruvyl-6-hydroxy-3-cyclohexene-1-carboxylate + CO2 (R08165, EC 2.2.1.9). Catalysed by 2-succinyl-5-enolpyruvyl-6-hydroxy-3-cyclohexene-1-carboxylate synthase: SERRSCBI_16465.
Step 3: 2-Succinyl-5-enolpyruvyl-6-hydroxy-3-cyclohexene-1-carboxylate <=> (1R,6R)-6-Hydroxy-2-succinylcyclohexa-2,4-diene-1-carboxylate. 2-Succinyl-5-enolpyruvyl-6-hydroxy-3-cyclohexene-1-carboxylate <=> (1R,6R)-6-Hydroxy-2-succinylcyclohexa-2,4-diene-1-carboxylate + Pyruvate (R08166, EC 4.2.99.20). Catalysed by 2-succinyl-6-hydroxy-2,4-cyclohexadiene-1-carboxylate synthase: SERRSCBI_16460.
Step 4: (1R,6R)-6-Hydroxy-2-succinylcyclohexa-2,4-diene-1-carboxylate <=> 2-Succinylbenzoate. 2-Succinylbenzoate + H2O <=> (1R,6R)-6-Hydroxy-2-succinylcyclohexa-2,4-diene-1-carboxylate (R04031, EC 4.2.1.113). Catalysed by o-succinylbenzoate synthase: SERRSCBI_16450.
Step 5: 2-Succinylbenzoate <=> 2-Succinylbenzoyl-CoA. ATP + 2-Succinylbenzoate + CoA <=> AMP + Diphosphate + 2-Succinylbenzoyl-CoA (R04030, EC 6.2.1.26). Catalysed by o-succinylbenzoate---CoA ligase: SERRSCBI_16445.
Step 6: 2-Succinylbenzoyl-CoA <=> 1,4-Dihydroxy-2-naphthoyl-CoA. 2-Succinylbenzoyl-CoA <=> 1,4-Dihydroxy-2-naphthoyl-CoA + H2O (R07263, EC 4.1.3.36). Catalysed by naphthoate synthase: SERRSCBI_16455.
Step 7: 1,4-Dihydroxy-2-naphthoyl-CoA <=> 1,4-Dihydroxy-2-naphthoate. 1,4-Dihydroxy-2-naphthoyl-CoA + H2O <=> 1,4-Dihydroxy-2-naphthoate + CoA (R07262, EC 3.1.2.28). Catalysed by 1,4-dihydroxy-2-naphthoyl-CoA hydrolase: SERRSCBI_10350.
Step 8: 1,4-Dihydroxy-2-naphthoate + all-trans-Polyprenyl diphosphate <=> Demethylmenaquinol. all-trans-Polyprenyl diphosphate + 1,4-Dihydroxy-2-naphthoate <=> Demethylmenaquinol + Diphosphate + CO2 (R10757, EC 2.5.1.74). Catalysed by 1,4-dihydroxy-2-naphthoate polyprenyltransferase: SERRSCBI_22895.
Step 9: Demethylmenaquinol <=> Menaquinol. Demethylmenaquinol + S-Adenosyl-L-methionine <=> Menaquinol + S-Adenosyl-L-homocysteine (R09736, EC 2.1.1.163). Catalysed by demethylmenaquinone methyltransferase / 2-methoxy-6-polyprenyl-1,4-benzoquinol methylase: ubiE.

## Reaction sequence 15 (genes listed for only part of it)
Step 1: D-Glyceraldehyde 3-phosphate + Pyruvate <=> 1-Deoxy-D-xylulose 5-phosphate. Pyruvate + D-Glyceraldehyde 3-phosphate <=> 1-Deoxy-D-xylulose 5-phosphate + CO2 (R05636, EC 2.2.1.7). Catalysed by 1-deoxy-D-xylulose-5-phosphate synthase: SERRSCBI_04715.
Step 2: 1-Deoxy-D-xylulose 5-phosphate <=> 2-C-Methyl-D-erythritol 4-phosphate. 2-C-Methyl-D-erythritol 4-phosphate + NADP+ <=> 1-Deoxy-D-xylulose 5-phosphate + NADPH + H+ (R05688, EC 1.1.1.267). Catalysed by 1-deoxy-D-xylulose-5-phosphate reductoisomerase: SERRSCBI_18905.
Step 3: 2-C-Methyl-D-erythritol 4-phosphate <=> 4-(Cytidine 5'-diphospho)-2-C-methyl-D-erythritol. 2-C-Methyl-D-erythritol 4-phosphate + CTP <=> 4-(Cytidine 5'-diphospho)-2-C-methyl-D-erythritol + Diphosphate (R05633, EC 2.7.7.60). Catalysed by 2-C-methyl-D-erythritol 4-phosphate cytidylyltransferase: SERRSCBI_03730.
Step 4: 4-(Cytidine 5'-diphospho)-2-C-methyl-D-erythritol <=> 2-Phospho-4-(cytidine 5'-diphospho)-2-C-methyl-D-erythritol. 4-(Cytidine 5'-diphospho)-2-C-methyl-D-erythritol + ATP <=> 2-Phospho-4-(cytidine 5'-diphospho)-2-C-methyl-D-erythritol + ADP (R05634, EC 2.7.1.148). Catalysed by 4-diphosphocytidyl-2-C-methyl-D-erythritol kinase: SERRSCBI_09415.
Step 5: 2-Phospho-4-(cytidine 5'-diphospho)-2-C-methyl-D-erythritol <=> 2-C-Methyl-D-erythritol 2,4-cyclodiphosphate. 2-Phospho-4-(cytidine 5'-diphospho)-2-C-methyl-D-erythritol <=> 2-C-Methyl-D-erythritol 2,4-cyclodiphosphate + CMP (R05637, EC 4.6.1.12). Catalysed by 2-C-methyl-D-erythritol 2,4-cyclodiphosphate synthase: ispF (SERRSCBI_03735).
Step 6: 2-C-Methyl-D-erythritol 2,4-cyclodiphosphate <=> 1-Hydroxy-2-methyl-2-butenyl 4-diphosphate. 2-C-Methyl-D-erythritol 2,4-cyclodiphosphate + 2 Reduced ferredoxin <=> 1-Hydroxy-2-methyl-2-butenyl 4-diphosphate + H2O + 2 Oxidized ferredoxin (R08689, EC 1.17.7.1). Catalysed by (E)-4-hydroxy-3-methylbut-2-enyl-diphosphate synthase: ispG (SERRSCBI_18095). Alternatively: 1-Hydroxy-2-methyl-2-butenyl 4-diphosphate + H2O + Oxidized flavodoxin <=> 2-C-Methyl-D-erythritol 2,4-cyclodiphosphate + Reduced flavodoxin (R10859, EC 1.17.7.3). Catalysed by (E)-4-hydroxy-3-methylbut-2-enyl-diphosphate synthase: ispG.
Step 7: 1-Hydroxy-2-methyl-2-butenyl 4-diphosphate <=> Isopentenyl diphosphate. 1-Hydroxy-2-methyl-2-butenyl 4-diphosphate + 2 Reduced ferredoxin + 2 H+ <=> Isopentenyl diphosphate + 2 Oxidized ferredoxin + H2O (R05884, EC 1.17.7.4). Catalysed by 4-hydroxy-3-methylbut-2-en-1-yl diphosphate reductase: ispH (SERRSCBI_03155).
Step 8: Isopentenyl diphosphate <=> Dimethylallyl diphosphate. Reaction R01123.

## Reaction sequence 16
Step 1: L-Aspartate <=> 4-Phospho-L-aspartate. Reaction R00480 (SERRSCBI_21480, thrA, metL), as in step 1 of reaction sequence 8.
Step 2: 4-Phospho-L-aspartate <=> L-Aspartate 4-semialdehyde. Reaction R02291 (SERRSCBI_22295), as in step 2 of reaction sequence 8.

This pathway is Biosynthesis of secondary metabolites - Serratia sp. SCBI.
KEGG pathway sers01110
Class: Pathway map
